One subsystem of EMBL GEMs Burkholderia cepacia ATCC 25416 UCB 717, a genome-scale metabolic model of Burkholderia cepacia ATCC 25416 UCB 717: 12 reactions and 18 genes.
The model file names no subsystems; reactions are grouped by the subsystem or pathway that their identifiers have in BiGG, VMH, KEGG or MetaCyc, so a group may be only a fragment of its pathway.

1. Alanine racemase, EC 5.1.1.1
   L-Alanine <=> D-Alanine  (cytosol)
   Genes: WP_021159086.1

2. D-Amino acid dehydrogenase, EC 1.4.99.1
   D-Alanine + FAD + H2O => FADH2 + Ammonium + Pyruvate  (cytosol)
   Genes: BURCE16_RS05215 or WP_027788553.1

3. L-alanine transaminase, EC 2.6.1.2
   2-Oxoglutarate + L-Alanine <=> L-Glutamate + Pyruvate  (cytosol)
   Genes: BURCE16_RS09880 or WP_027787691.1 or WP_027788133.1 or WP_027792593.1

4. Aspartate transaminase, EC 2.6.1.1
   2-Oxoglutarate + L-Aspartate <=> L-Glutamate + Oxaloacetate  (cytosol)
   Genes: WP_027786880.1 or WP_027787691.1 or WP_027788133.1 or WP_027790461.1 or WP_027791320.1

5. E L-alanine-alpha-keto acid aminotransferase, EC 2.6.1.12
   L-Alanine + Oxaloacetate <=> L-Aspartate + Pyruvate  (cytosol)
   Genes: WP_027788247.1

6. Asparagine synthase (glutamine-hydrolysing), EC 6.3.5.4
   L-Aspartate + ATP + L-Glutamine + H2O => AMP + L-Asparagine + L-Glutamate + H+ + Diphosphate  (cytosol)
   Genes: WP_027787285.1 or WP_027789525.1

7. L-asparaginase, EC 3.5.1.38
   L-Asparagine + H2O => L-Aspartate + Ammonium  (cytosol)
   Genes: WP_027787187.1 or WP_027791361.1

8. Asparagine synthetase, EC 6.3.1.1
   L-Aspartate + ATP + Ammonium => AMP + L-Asparagine + H+ + Diphosphate  (cytosol)
   Genes: WP_027787187.1

9. L-aspartate oxidase, EC 1.4.3.2
   L-Aspartate + H2O + O2 => Hydrogen peroxide + Ammonium + Oxaloacetate  (cytosol)
   Genes: WP_027786671.1

10. L-aspartase, EC 4.3.1.1
   L-Aspartate => Fumarate + Ammonium  (cytosol)
   Genes: BURCE16_RS23560

11. Aspartate semialdehyde dehydrogenase  irreversible, EC 1.2.1.11
   4-Phospho-L-aspartate + H+ + NADPH => L-Aspartate 4-semialdehyde + NADP+ + Phosphate  (cytosol)
   Genes: WP_027791140.1

12. L-asparaginase, EC 3.5.1.38
   L-Asparagine + H2O => L-Aspartate + Ammonium  (periplasm)
   Genes: WP_027787187.1

Subsystem: Alanine and Aspartate Metabolism